A KEGG organism pathway
Organism: Phaseolus vulgaris (common bean) (Eukaryotes > Plants > Eudicots > Pea family) (part 5 of 14)
Projected from a reference pathway through KEGG orthologs, so not all of it need apply to this organism.

Reaction sequence 42:
3) 4-Coumarate <=> p-Coumaroyl-CoA. Reaction R01616 (137807343, 137807344, 4CL3, 137811190, 137811386, 137819554, 137820861, 137820862, ACOS5, 137835701, 137836109, 137837131), as in step 4 of reaction sequence 7.
4) p-Coumaroyl-CoA <=> Naringenin chalcone. p-Coumaroyl-CoA + 3 Malonyl-CoA <=> Naringenin chalcone + 4 CoA + 3 CO2 (R01613, EC 2.3.1.74). Catalysed by chalcone synthase: 137810309, 137810310, 137810311, 137810312, 137810313, 137810314, 137810317, 137810318, 137811643, 137813481, 137813483, 137813593, 137822606.
5) Naringenin chalcone <=> Naringenin. Naringenin <=> Naringenin chalcone (R02446, EC 5.5.1.6). Catalysed by chalcone isomerase: 137808030, 137812517, CHIL (137820183), 137828823, 137828824.

Reaction sequence 43:
1) L-Tyrosine <=> 3-(4-Hydroxyphenyl)pyruvate. L-Tyrosine + 2-Oxoglutarate <=> 3-(4-Hydroxyphenyl)pyruvate + L-Glutamate (R00734, EC 2.6.1.1, 2.6.1.5, 2.6.1.9). Catalysed by aspartate aminotransferase, chloroplastic: ASP5; tyrosine aminotransferase: TAT7, 137834322; histidinol-phosphate aminotransferase: 137837423; aspartate aminotransferase, cytoplasmic: ASP3; aspartate aminotransferase, mitochondrial: 137818659, ASP1, 137831423; bifunctional aspartate aminotransferase and glutamate/aspartate-prephenate aminotransferase: 137812385, 137815147, 137815148.
2) 3-(4-Hydroxyphenyl)pyruvate <=> Homogentisate. 3-(4-Hydroxyphenyl)pyruvate + Oxygen <=> Homogentisate + CO2 (R02521, EC 1.13.11.27). Catalysed by 4-hydroxyphenylpyruvate dioxygenase: PDS1 (137825796).
3) Homogentisate <=> 4-Maleylacetoacetate. Homogentisate + Oxygen <=> 4-Maleylacetoacetate (R02519, EC 1.13.11.5). Catalysed by homogentisate 1,2-dioxygenase: HGO (137821539).
4) 4-Maleylacetoacetate <=> 4-Fumarylacetoacetate (R03181, EC 5.2.1.2). Catalysed by maleylacetoacetate isomerase: 137806835, 137819355.
5) 4-Fumarylacetoacetate <=> Acetoacetate + Fumarate. Acetoacetate + Fumarate <=> 4-Fumarylacetoacetate + H2O (R01364, EC 3.7.1.2). Catalysed by fumarylacetoacetase: 137832171.

Reaction sequence 44:
1) L-Aspartate <=> Iminoaspartate. L-Aspartate + Oxygen <=> Iminoaspartate + Hydrogen peroxide (R00481, EC 1.4.3.16). Catalysed by L-aspartate oxidase: AO (137836744).
2) Iminoaspartate <=> Quinolinate. Quinolinate + 2 H2O + Orthophosphate <=> Iminoaspartate + Glycerone phosphate (R04292, EC 2.5.1.72). Catalysed by quinolinate synthase: QS (137807892).
3) Quinolinate <=> Nicotinate D-ribonucleotide. Nicotinate D-ribonucleotide + Diphosphate + CO2 <=> Quinolinate + 5-Phospho-alpha-D-ribose 1-diphosphate (R03348, EC 2.4.2.19). Catalysed by nicotinate-nucleotide pyrophosphorylase (carboxylating): QPT (137806206).
4) Nicotinate D-ribonucleotide <=> Deamino-NAD+. ATP + Nicotinate D-ribonucleotide <=> Diphosphate + Deamino-NAD+ (R03005, EC 2.7.7.1, 2.7.7.18). Catalysed by nicotinamide mononucleotide adenylyltransferase: NMNAT (137826323).
5) Deamino-NAD+ <=> NAD+. ATP + Deamino-NAD+ + L-Glutamine + H2O <=> AMP + Diphosphate + NAD+ + L-Glutamate (R00257, EC 6.3.5.1). Catalysed by NAD+ synthase (glutamine-hydrolysing): 137812753.

Reaction sequence 45:
1) Pimeloyl-[acyl-carrier protein] <=> 8-Amino-7-oxononanoate. Pimeloyl-[acyl-carrier protein] + L-Alanine <=> 8-Amino-7-oxononanoate + Acyl-carrier protein + CO2 (R10124, EC 2.3.1.47). Catalysed by 8-amino-7-oxononanoate synthase: BIOF (137834659).
2) New starting compound: Pimeloyl-CoA <=> 8-Amino-7-oxononanoate. Pimeloyl-CoA + L-Alanine <=> 8-Amino-7-oxononanoate + CoA + CO2 (R03210, EC 2.3.1.47). Catalysed by 8-amino-7-oxononanoate synthase: BIOF.
3) 8-Amino-7-oxononanoate <=> 7,8-Diaminononanoate. S-Adenosyl-L-methionine + 8-Amino-7-oxononanoate <=> S-Adenosyl-4-methylthio-2-oxobutanoate + 7,8-Diaminononanoate (R03231, EC 2.6.1.62). Catalysed by bifunctional dethiobiotin synthetase / spermidine---8-amino-7-oxononanoate transaminase: BIO1 (137807356).
4) 7,8-Diaminononanoate <=> Dethiobiotin. ATP + 7,8-Diaminononanoate + CO2 <=> ADP + Orthophosphate + Dethiobiotin (R03182, EC 6.3.3.3). Catalysed by bifunctional dethiobiotin synthetase / spermidine---8-amino-7-oxononanoate transaminase: BIO1.
5) Dethiobiotin <=> Biotin. Dethiobiotin + Sulfur donor + 2 S-Adenosyl-L-methionine + 2 e- + 2 H+ <=> Biotin + 2 L-Methionine + 2 5'-Deoxyadenosine (R01078, EC 2.8.1.6). Catalysed by biotin synthase: BIO2 (137814020).

Reaction sequence 46:
1) Palmitoyl-CoA <=> 3-Dehydrosphinganine. Palmitoyl-CoA + L-Serine <=> 3-Dehydrosphinganine + CoA + CO2 (R01281, EC 2.3.1.50). Catalysed by serine palmitoyltransferase: LCB1 (137816518), 137837267.
2) 3-Dehydrosphinganine <=> Sphinganine. Sphinganine + NADP+ <=> 3-Dehydrosphinganine + NADPH + H+ (R02978, EC 1.1.1.102). Catalysed by 3-dehydrosphinganine reductase: TSC10A (137832256).
3) Sphinganine <=> Dihydroceramide. Acyl-CoA + Sphinganine <=> CoA + Dihydroceramide (R06517, EC 2.3.1.291, 2.3.1.297). Catalysed by very-long-chain ceramide synthase: LAG13 (137808628); ceramide synthase: LOH2 (137808742).
4) Dihydroceramide <=> N-Acylsphingosine. Dihydroceramide + 2 Ferrocytochrome b5 + Oxygen + 2 H+ <=> N-Acylsphingosine + 2 Ferricytochrome b5 + 2 H2O (R06519, EC 1.14.19.17). Catalysed by sphingolipid 4-desaturase/C4-monooxygenase: DES-1-LIKE (137832614).
5) N-Acylsphingosine <=> Sphingosine. N-Acylsphingosine + H2O <=> Fatty acid + Sphingosine (R01494, EC 3.5.1.23). Catalysed by neutral ceramidase: 137816926, 137826896, 137831422.

Reaction sequence 47:
1) (Glc)3 (GlcNAc)2 (Man)9 (Asn)1 <=> (Glc)2 (GlcNAc)2 (Man)9 (Asn)1. H2O + G00009 <=> beta-D-Glucose + G00171 (R05979, EC 3.2.1.106). Catalysed by mannosyl-oligosaccharide glucosidase: 137811557, 137811558.
2) (Glc)2 (GlcNAc)2 (Man)9 (Asn)1 <=> (Glc)1 (GlcNAc)2 (Man)9 (Asn)1. H2O + G00171 <=> D-Glucose + G00010 (R05980, EC 3.2.1.207). Catalysed by mannosyl-oligosaccharide alpha-1,3-glucosidase: RSW3 (137822889).
3) (Glc)1 (GlcNAc)2 (Man)9 (Asn)1 <=> (GlcNAc)2 (Man)9 (Asn)1. H2O + G00010 <=> D-Glucose + G00011 (R05981, EC 3.2.1.207). Catalysed by mannosyl-oligosaccharide alpha-1,3-glucosidase: RSW3.
4) (GlcNAc)2 (Man)9 (Asn)1 <=> (GlcNAc)2 (Man)8 (Asn)1. H2O + G00011 <=> D-Mannose + G10694 (R06722, EC 3.2.1.209). Catalysed by endoplasmic reticulum Man9GlcNAc2 1,2-alpha-mannosidase: MNS3 (137832374).
5) (GlcNAc)2 (Man)8 (Asn)1 <=> (GlcNAc)2 (Man)5 (Asn)1. G10694 + 3 H2O <=> G00012 + 3 D-Mannose (R12479, EC 3.2.1.113). Catalysed by mannosyl-oligosaccharide alpha-1,2-mannosidase: 137805888, MNS1 (137823519).

Reaction sequence 48:
1) D-Glucose 1-phosphate <=> UDP-glucose. UTP + D-Glucose 1-phosphate <=> Diphosphate + UDP-glucose (R00289, EC 2.7.7.64, 2.7.7.9). Catalysed by UTP--glucose-1-phosphate uridylyltransferase: 137820129, 137825762; UDP-sugar pyrophosphorylase: USP (137820402); UTP---glucose-1-phosphate uridylyltransferase: UGP3 (137815094).
2) UDP-glucose <=> Amylose. UDP-glucose + Amylose <=> UDP + Amylose (R00292, EC 2.4.1.242). Catalysed by granule-bound starch synthase: 137817213, 137819351.
3) From the substrate of step 1: D-Glucose 1-phosphate <=> ADP-glucose. ATP + D-Glucose 1-phosphate <=> Diphosphate + ADP-glucose (R00948, EC 2.7.7.27). Catalysed by glucose-1-phosphate adenylyltransferase: 137805494, APL1 (137806677), 137814857, 137815401, APL4 (137820117), 137822829, ADG1 (137825965).
4) ADP-glucose <=> Amylose. ADP-glucose + Amylose <=> ADP + Amylose (R02421, EC 2.4.1.21, 2.4.1.242). Catalysed by starch synthase: SS4 (137809567), 137811273, SS1 (137820385), 137826097, 137832228, 137836907, 137839129; granule-bound starch synthase: 137817213, 137819351.
5) Amylose <=> Starch (R02110, EC 2.4.1.18). Catalysed by 1,4-alpha-glucan branching enzyme: 137814547, 137821180, EMB2729 (137831255).

Reaction sequence 49:
1) GTP <=> (8S)-3',8-Cyclo-7,8-dihydroguanosine 5'-triphosphate. GTP + S-Adenosyl-L-methionine + Reduced acceptor <=> (8S)-3',8-Cyclo-7,8-dihydroguanosine 5'-triphosphate + 5'-Deoxyadenosine + L-Methionine + Acceptor (R09394, EC 4.1.99.22). Catalysed by GTP 3',8-cyclase: CNX2 (137834920), 137834924.
2) (8S)-3',8-Cyclo-7,8-dihydroguanosine 5'-triphosphate <=> Precursor Z. (8S)-3',8-Cyclo-7,8-dihydroguanosine 5'-triphosphate + H2O <=> Precursor Z + Diphosphate (R11372, EC 4.6.1.17). Catalysed by cyclic pyranopterin monophosphate synthase: CNX3 (137828637).
3) Precursor Z <=> Molybdopterin. Precursor Z + 2 Thiocarboxy-[sulfur-carrier protein] <=> Molybdopterin + 2 Sulfur-carrier protein (R09395, EC 2.8.1.12). Catalysed by molybdopterin synthase catalytic subunit: 137831027.
4) Molybdopterin <=> Adenylated molybdopterin. ATP + Molybdopterin <=> Diphosphate + Adenylated molybdopterin (R09726, EC 2.7.7.75). Catalysed by gephyrin: B73 (137823738).
5) Adenylated molybdopterin <=> Molybdoenzyme molybdenum cofactor. Adenylated molybdopterin + Molybdate <=> Molybdoenzyme molybdenum cofactor + AMP + H2O (R09735, EC 2.10.1.1). Catalysed by gephyrin: B73.

Reaction sequence 50:
1) Daidzein <=> Formononetin. Daidzein + S-Adenosyl-L-methionine <=> Formononetin + S-Adenosyl-L-homocysteine (R06564, EC 2.1.1.46, 2.1.1.212). Catalysed by 2,7,4'-trihydroxyisoflavanone 4'-O-methyltransferase / isoflavone 4'-O-methyltransferase: 137805790.
2) Formononetin <=> 2'-Hydroxyformononetin. Formononetin + [Reduced NADPH---hemoprotein reductase] + Oxygen <=> 2'-Hydroxyformononetin + [Oxidized NADPH---hemoprotein reductase] + H2O (R06560, EC 1.14.14.89, 1.14.14.90). Catalysed by isoflavone/4'-methoxyisoflavone 2'-hydroxylase: 137809721, 137810075, 137810076, 137818312, 137819138, 137819366, 137822477, 137822654, 137822657, 137837234, 137837236, 137837237, 137837238.
3) 2'-Hydroxyformononetin <=> (-)-Vestitone. 2'-Hydroxyformononetin + NADPH + H+ <=> (-)-Vestitone + NADP+ (R06562, EC 1.3.1.45). Catalysed by 2'-hydroxyisoflavone reductase: 137810249, 137810250, 137810251, 137810252.
4) (-)-Vestitone <=> 7,2'-Dihydroxy-4'-methoxy-isoflavanol. (-)-Vestitone + NADPH + H+ <=> 7,2'-Dihydroxy-4'-methoxy-isoflavanol + NADP+ (R07737, EC 1.1.1.348). Catalysed by vestitone reductase: 137825624, 137825760.
5) 7,2'-Dihydroxy-4'-methoxy-isoflavanol <=> Medicarpin. 7,2'-Dihydroxy-4'-methoxy-isoflavanol <=> Medicarpin + H2O (R07738, EC 4.2.1.139). Catalysed by pterocarpan synthase: 137814164.

Reaction sequence 51:
1) IMP <=> N6-(1,2-Dicarboxyethyl)-AMP. GTP + IMP + L-Aspartate <=> GDP + Orthophosphate + N6-(1,2-Dicarboxyethyl)-AMP (R01135, EC 6.3.4.4). Catalysed by adenylosuccinate synthase: ADSS (137814078).
2) N6-(1,2-Dicarboxyethyl)-AMP <=> AMP. N6-(1,2-Dicarboxyethyl)-AMP <=> Fumarate + AMP (R01083, EC 4.3.2.2). Catalysed by adenylosuccinate lyase: 137823639.
3) AMP <=> ADP. ATP + AMP <=> 2 ADP (R00127, EC 2.7.4.3). Catalysed by adenylate kinase: ADK1 (137807952), 137813711, ADK (137814415), 137820717, 137829574, AMK2 (137831356); adenylate kinase: AAK6 (137837506).
4) ADP <=> ATP. ATP + NDP <=> ADP + Nucleoside triphosphate (R00331, EC 2.7.4.6). Catalysed by nucleoside-diphosphate kinase: NDPK2, NDPK1.

Reaction sequence 52:
1) Tetrahydrofolate <=> 5,10-Methylenetetrahydrofolate. Reaction R00945 (137806458, SHM1, 137815308, 137820916, 137826224, SHM3, 137832886), as in step 6 of reaction sequence 15.
2) 5,10-Methylenetetrahydrofolate <=> 5,10-Methenyltetrahydrofolate. 5,10-Methylenetetrahydrofolate + NADP+ <=> 5,10-Methenyltetrahydrofolate + NADPH (R01220, EC 1.5.1.5). Catalysed by methylenetetrahydrofolate dehydrogenase (NADP+) / methenyltetrahydrofolate cyclohydrolase: 137814724, 137818555, EMB3127 (137823472).
3) 5,10-Methenyltetrahydrofolate <=> 10-Formyltetrahydrofolate. 5,10-Methenyltetrahydrofolate + H2O <=> 10-Formyltetrahydrofolate + H+ (R01655, EC 3.5.4.9). Catalysed by methylenetetrahydrofolate dehydrogenase (NADP+) / methenyltetrahydrofolate cyclohydrolase: 137814724, 137818555, EMB3127.
4) 10-Formyltetrahydrofolate <=> Tetrahydrofolate. Tetrahydrofolate + Formate + ATP <=> ADP + Orthophosphate + 10-Formyltetrahydrofolate (R00943, EC 6.3.4.3). Catalysed by formate--tetrahydrofolate ligase: THFS (137828048).

Reaction sequence 53:
1) 9'-cis-Neoxanthin <=> Xanthoxin. 9'-cis-Neoxanthin + Oxygen <=> Xanthoxin + C25-Allenic-apo-aldehyde (R06952, EC 1.13.11.51). Catalysed by 9-cis-epoxycarotenoid dioxygenase: NCED4 (137811076), 137830056, NCED3 (137834999).
2) New starting compound: 9-cis-Violaxanthin <=> Xanthoxin. 9-cis-Violaxanthin + Oxygen <=> Xanthoxin + C25-Epoxy-apo-aldehyde (R06953, EC 1.13.11.51). Catalysed by 9-cis-epoxycarotenoid dioxygenase: NCED4, 137830056, NCED3.
3) Xanthoxin <=> Abscisic aldehyde. Xanthoxin + NAD+ <=> Abscisic aldehyde + NADH + H+ (R06954, EC 1.1.1.288). Catalysed by xanthoxin dehydrogenase: 137834822, 137834831.
4) Abscisic aldehyde <=> Abscisate. Abscisic aldehyde + H2O + Oxygen <=> Abscisate + Hydrogen peroxide (R06957, EC 1.2.3.14). Catalysed by abscisic-aldehyde oxidase: 137823412, 137823413.

Reaction sequence 54:
1) Phosphoenolpyruvate <=> Oxaloacetate. Reaction R00345 (PPC4, 137818387, PPC3, 137828994, 137835135, 137835394), as in step 1 of reaction sequence 37.
2) Oxaloacetate <=> (S)-Malate. (S)-Malate + NADP+ <=> Oxaloacetate + NADPH + H+ (R00343, EC 1.1.1.82). Catalysed by malate dehydrogenase (NADP+): 137828593.
3) (S)-Malate <=> Pyruvate + CO2. (S)-Malate + NADP+ <=> Pyruvate + CO2 + NADPH + H+ (R00216, EC 1.1.1.40). Catalysed by malate dehydrogenase (oxaloacetate-decarboxylating)(NADP+): NADP-ME1 (137812838), 137819523, 137822959, 137835919, 137838137.
4) Pyruvate <=> Phosphoenolpyruvate. Reaction R00206 (PPDK), as in step 8 of reaction sequence 37.

Reaction sequence 55:
1) Glycine + Lipoylprotein <=> [Protein]-S8-aminomethyldihydrolipoyllysine + CO2 (R03425, EC 1.4.4.2). Catalysed by glycine cleavage system P protein (glycine dehydrogenase): 137816631, 137822827.
2) [Protein]-S8-aminomethyldihydrolipoyllysine + Tetrahydrofolate <=> Dihydrolipoylprotein + 5,10-Methylenetetrahydrofolate + Ammonia (R04125, EC 2.1.2.10). Catalysed by glycine cleavage system T protein (aminomethyltransferase): 137806716, 137832219.
3) Dihydrolipoylprotein <=> Lipoylprotein. Dihydrolipoylprotein + NAD+ <=> Lipoylprotein + NADH + H+ (R03815, EC 1.8.1.4). Catalysed by dihydrolipoyl dehydrogenase: 137807000, 137807054, 137820218.
4) From the substrate of step 2: Glycine + Tetrahydrofolate <=> Ammonia + 5,10-Methylenetetrahydrofolate. Reaction R01221 (137816631, 137822827, 137807000, 137807054, 137820218, 137806716, 137832219, 137807081, 137809987, 137830386), as in step 10 of reaction sequence 15.

Reaction sequence 56:
1) 3-Methyl-2-oxobutanoic acid + Acetyl-CoA <=> alpha-Isopropylmalate. alpha-Isopropylmalate + CoA <=> Acetyl-CoA + 3-Methyl-2-oxobutanoic acid + H2O (R01213, EC 2.3.3.13). Catalysed by 2-isopropylmalate synthase: 137813799, 137813831, 137813832, 137813946, 137826727, 137828319.
2) alpha-Isopropylmalate => (2R,3S)-3-Isopropylmalate. alpha-Isopropylmalate <=> 2-Isopropylmaleate + H2O (R03968, EC 4.2.1.33). Catalysed by 3-isopropylmalate/(R)-2-methylmalate dehydratase large subunit: IIL1 (137830373); 3-isopropylmalate/(R)-2-methylmalate dehydratase small subunit: 137818118. Then: (2R,3S)-3-Isopropylmalate <=> 2-Isopropylmaleate + H2O (R04001, EC 4.2.1.33). Catalysed by 3-isopropylmalate/(R)-2-methylmalate dehydratase large subunit: IIL1; 3-isopropylmalate/(R)-2-methylmalate dehydratase small subunit: 137818118.
3) (2R,3S)-3-Isopropylmalate <=> 4-Methyl-2-oxopentanoate. (2R,3S)-3-Isopropylmalate + NAD+ <=> (2S)-2-Isopropyl-3-oxosuccinate + NADH + H+ (R04426, EC 1.1.1.85). Catalysed by 3-isopropylmalate dehydrogenase: 137836073. Then: 4-Methyl-2-oxopentanoate + CO2 <=> (2S)-2-Isopropyl-3-oxosuccinate (R01652). Non-enzymatic.

Reaction sequence 57 (genes listed for only part of it):
1) Acetyl-CoA <=> Malonyl-CoA. ATP + Acetyl-CoA + HCO3- <=> ADP + Orthophosphate + Malonyl-CoA (R00742, EC 6.4.1.2). Catalysed by acetyl-CoA carboxylase, biotin carboxylase subunit: CAC2 (137812774); acetyl-CoA carboxylase carboxyl transferase subunit alpha: CAC3 (137827127); acetyl-CoA carboxylase carboxyl transferase subunit beta: 137812538, accD (4961759); acetyl-CoA carboxylase biotin carboxyl carrier protein: 137823614, 137836956, 137836957; acetyl-CoA carboxylase / biotin carboxylase 1: 137820848.
2) Malonyl-CoA <=> Malonyl-[acyl-carrier protein]. Malonyl-CoA + Acyl-carrier protein <=> CoA + Malonyl-[acyl-carrier protein] (R01626, EC 2.3.1.39). Catalysed by [acyl-carrier-protein] S-malonyltransferase: EMB3147 (137831523).
3) From the substrate of step 1: Acetyl-CoA <=> Acetyl-[acyl-carrier protein]. Reaction R01624. No gene is listed for this step.
4) Acetyl-[acyl-carrier protein] + Malonyl-[acyl-carrier protein] <=> Acetoacetyl-[acp]. Reaction R04355 (FAB1, KASI, 137812748, 137828959), as in step 1 of reaction sequence 1.
  Alternative to steps 3-4: Acetyl-CoA + Malonyl-[acyl-carrier protein] <=> Acetoacetyl-[acp]. Acetyl-CoA + Malonyl-[acyl-carrier protein] <=> Acetoacetyl-[acp] + CoA + CO2 (R10707, EC 2.3.1.180). Catalysed by 3-oxoacyl-[acyl-carrier-protein] synthase III: 137824282.

Reaction sequence 58:
1) sn-Glycerol 3-phosphate <=> 1-Acyl-sn-glycerol 3-phosphate. sn-Glycerol 3-phosphate + Acyl-CoA <=> 1-Acyl-sn-glycerol 3-phosphate + CoA (R00851, EC 2.3.1.15). Catalysed by glycerol-3-phosphate O-acyltransferase: ATS1 (137811226); glycerol-3-phosphate O-acyltransferase 3/4: 137806202, 137811715; glycerol-3-phosphate acyltransferase: 137818505, 137819350, 137824373, GPAT5 (137826421), 137826851, 137826890, 137826984, GPAT3 (137830190), 137831132.
2) 1-Acyl-sn-glycerol 3-phosphate <=> Phosphatidate. Phosphatidate + CoA <=> 1-Acyl-sn-glycerol 3-phosphate + Acyl-CoA (R02241, EC 2.3.1.51). Catalysed by 1-acyl-sn-glycerol-3-phosphate acyltransferase: 137829995; lysocardiolipin and lysophospholipid acyltransferase: LPAT4 (137816441), LPAT5 (137827933); lysophospholipid acyltransferase: 137807982; lysophosphatidic acid acyltransferase / lysophosphatidylinositol acyltransferase: 137814080, 137817073, LPAT2 (137830589); TAG lipase / steryl ester hydrolase / phospholipase A2 / LPA acyltransferase: 137813992, SDP1-LIKE (137830522).
3) Phosphatidate <=> 1,2-Diacyl-sn-glycerol. Phosphatidate + H2O <=> 1,2-Diacyl-sn-glycerol + Orthophosphate (R02239, EC 3.1.3.4). Catalysed by phosphatidate phosphatase LPIN: 137814397, 137820203, 137829536.
4) 1,2-Diacyl-sn-glycerol <=> Triacylglycerol. Triacylglycerol + CoA <=> 1,2-Diacyl-sn-glycerol + Acyl-CoA (R02251, EC 2.3.1.20). Catalysed by diacylglycerol O-acyltransferase 1: 137807213, 137820048; diacylglycerol O-acyltransferase 2, plant: 137805990, 137808551, DGAT2 (137811063); diacylglycerol O-acyltransferase 3, plant: DGAT3 (137807095); diacylglycerol/phytol O-acyltransferase: 137813638, 137813639, PES1 (137831745).

Reaction sequence 59:
1) Octanoyl-[acp] <=> [Lipoyl-carrier protein E2]-N6-octanoyl-L-lysine. Octanoyl-[acp] + Lipoyl-carrier protein E2 <=> [Lipoyl-carrier protein E2]-N6-octanoyl-L-lysine + Acyl-carrier protein (R12427, EC 2.3.1.181). Catalysed by lipoyl(octanoyl) transferase: 137831177, 137835599.
2) [Lipoyl-carrier protein E2]-N6-octanoyl-L-lysine <=> Enzyme N6-(dihydrolipoyl)lysine. [Lipoyl-carrier protein E2]-N6-octanoyl-L-lysine + [Fe-S] cluster scaffold protein carrying a [4Fe-4S]2+ cluster + 2 S-Adenosyl-L-methionine + 2 Reduced [2Fe-2S] ferredoxin + 8 H+ <=> Enzyme N6-(dihydrolipoyl)lysine + [Fe-S] cluster scaffold protein + 2 Hydrogen sulfide + 4 Fe2+ + 2 L-Methionine + 2 5'-Deoxyadenosine + 2 Oxidized [2Fe-2S] ferredoxin (R12423, EC 2.8.1.8). Catalysed by lipoyl synthase: 137828596, 137835277, 137835480.
3) From the substrate of step 1: Octanoyl-[acp] <=> [Glycine cleavage system H]-N6-octanoyl-L-lysine. Octanoyl-[acp] + Glycine cleavage system H <=> [Glycine cleavage system H]-N6-octanoyl-L-lysine + Acyl-carrier protein (R12428, EC 2.3.1.181). Catalysed by lipoyl(octanoyl) transferase: 137831177, 137835599; lipoyl(octanoyl) transferase 2: LIP2 (137828691).
4) [Glycine cleavage system H]-N6-octanoyl-L-lysine <=> Dihydrolipoylprotein. [Glycine cleavage system H]-N6-octanoyl-L-lysine + [Fe-S] cluster scaffold protein carrying a [4Fe-4S]2+ cluster + 2 S-Adenosyl-L-methionine + 2 Reduced [2Fe-2S] ferredoxin + 8 H+ <=> Dihydrolipoylprotein + [Fe-S] cluster scaffold protein + 2 Hydrogen sulfide + 4 Fe2+ + 2 L-Methionine + 2 5'-Deoxyadenosine + 2 Oxidized [2Fe-2S] ferredoxin (R12424, EC 2.8.1.8). Catalysed by lipoyl synthase: 137828596, 137835277, 137835480.

Reaction sequence 60:
1) D-Fructose 6-phosphate <=> D-Glucosamine 6-phosphate. L-Glutamine + D-Fructose 6-phosphate <=> L-Glutamate + D-Glucosamine 6-phosphate (R00768, EC 2.6.1.16). Catalysed by glutamine---fructose-6-phosphate transaminase (isomerizing): GFAT (137825542).
2) D-Glucosamine 6-phosphate <=> N-Acetyl-D-glucosamine 6-phosphate. Acetyl-CoA + D-Glucosamine 6-phosphate <=> CoA + N-Acetyl-D-glucosamine 6-phosphate (R02058, EC 2.3.1.4). Catalysed by glucosamine-phosphate N-acetyltransferase: GNA1 (137814569).
3) N-Acetyl-D-glucosamine 6-phosphate <=> N-Acetyl-alpha-D-glucosamine 1-phosphate (R08193, EC 5.4.2.3). Catalysed by phosphoacetylglucosamine mutase: DRT101 (137809964).
4) N-Acetyl-alpha-D-glucosamine 1-phosphate <=> UDP-N-acetyl-alpha-D-glucosamine. UTP + N-Acetyl-alpha-D-glucosamine 1-phosphate <=> Diphosphate + UDP-N-acetyl-alpha-D-glucosamine (R00416, EC 2.7.7.23). Catalysed by UDP-N-acetylglucosamine/UDP-N-acetylgalactosamine diphosphorylase: 137811706.

Reaction sequence 61:
1) Chorismate <=> Prephenate (R01715, EC 5.4.99.5). Catalysed by chorismate mutase: 137809632, CM2 (137816701), 137823000, CM1 (137836937).
2) Prephenate <=> L-Arogenate. Oxaloacetate + L-Arogenate <=> L-Aspartate + Prephenate (R01731, EC 2.6.1.78). Catalysed by bifunctional aspartate aminotransferase and glutamate/aspartate-prephenate aminotransferase: 137812385, 137815147, 137815148. Alternatively: L-Arogenate + 2-Oxoglutarate <=> Prephenate + L-Glutamate (R07276, EC 2.6.1.79). Catalysed by bifunctional aspartate aminotransferase and glutamate/aspartate-prephenate aminotransferase: 137812385, 137815147, 137815148.
3) L-Arogenate <=> L-Phenylalanine. L-Arogenate <=> L-Phenylalanine + H2O + CO2 (R00691, EC 4.2.1.51, 4.2.1.91). Catalysed by arogenate/prephenate dehydratase: ADT1 (137806709), 137825085, 137825173, 137832225, 137833155, 137835552, 137835656.

Reaction sequence 62:
1) L-Ornithine <=> L-Glutamate 5-semialdehyde. L-Ornithine + 2-Oxoglutarate <=> L-Glutamate 5-semialdehyde + L-Glutamate (R00667, EC 2.6.1.13). Catalysed by ornithine--oxo-acid transaminase: DELTA-OAT (137811608).
2) L-Glutamate 5-semialdehyde <=> (S)-1-Pyrroline-5-carboxylate. L-Glutamate 5-semialdehyde <=> (S)-1-Pyrroline-5-carboxylate + H2O (R03314). Non-enzymatic.
3) (S)-1-Pyrroline-5-carboxylate <=> L-Proline. L-Proline + NAD+ <=> (S)-1-Pyrroline-5-carboxylate + NADH + H+ (R01248, EC 1.5.1.2). Catalysed by pyrroline-5-carboxylate reductase: P5CR (137813972). Alternatively: L-Proline + NADP+ <=> (S)-1-Pyrroline-5-carboxylate + NADPH + H+ (R01251, EC 1.5.1.2). Catalysed by pyrroline-5-carboxylate reductase: P5CR.
4) L-Proline <=> (S)-1-Pyrroline-5-carboxylate. L-Proline + Quinone <=> (S)-1-Pyrroline-5-carboxylate + Hydroquinone (R01253, EC 1.5.5.2). Catalysed by proline dehydrogenase: 137809819, 137823357, 137837073.

Reaction sequence 63:
1) 5-(2-Hydroxyethyl)-4-methylthiazole <=> 4-Methyl-5-(2-phosphooxyethyl)thiazole. ATP + 5-(2-Hydroxyethyl)-4-methylthiazole <=> ADP + 4-Methyl-5-(2-phosphooxyethyl)thiazole (R04448, EC 2.7.1.50). Catalysed by hydroxyethylthiazole kinase: 137830423.
2) New starting compound: 4-Amino-5-hydroxymethyl-2-methylpyrimidine <=> 4-Amino-2-methyl-5-(phosphooxymethyl)pyrimidine. ATP + 4-Amino-5-hydroxymethyl-2-methylpyrimidine <=> ADP + 4-Amino-2-methyl-5-(phosphooxymethyl)pyrimidine (R03471, EC 2.7.1.49). Catalysed by hydroxymethylpyrimidine kinase / phosphomethylpyrimidine kinase / thiamine-phosphate diphosphorylase: TH1.
3) 4-Amino-2-methyl-5-(phosphooxymethyl)pyrimidine <=> 4-Amino-5-hydroxymethyl-2-methylpyrimidine diphosphate. Reaction R04509 (TH1), as in step 4 of reaction sequence 39.
4) 4-Amino-5-hydroxymethyl-2-methylpyrimidine diphosphate + 4-Methyl-5-(2-phosphooxyethyl)thiazole <=> Thiamin monophosphate. 4-Amino-5-hydroxymethyl-2-methylpyrimidine diphosphate + 4-Methyl-5-(2-phosphooxyethyl)thiazole <=> Diphosphate + Thiamin monophosphate (R03223, EC 2.5.1.3). Catalysed by hydroxymethylpyrimidine kinase / phosphomethylpyrimidine kinase / thiamine-phosphate diphosphorylase: TH1.

Reaction sequence 64:
1) Liquiritigenin <=> 2,7,4'-Trihydroxyisoflavanone. Liquiritigenin + Oxygen + [Reduced NADPH---hemoprotein reductase] <=> 2,7,4'-Trihydroxyisoflavanone + H2O + [Oxidized NADPH---hemoprotein reductase] (R07777, EC 1.14.14.87). Catalysed by 2-hydroxyisoflavanone synthase: 137806462, 137806464, 137806465, 137806654.
2) 2,7,4'-Trihydroxyisoflavanone <=> Daidzein. 2,7,4'-Trihydroxyisoflavanone <=> Daidzein + H2O (R07317, EC 4.2.1.105). Catalysed by 2-hydroxyisoflavanone dehydratase: 137810400, 137828747.
3) New starting compound: Naringenin <=> 2-Hydroxy-2,3-dihydrogenistein. Naringenin + Oxygen + [Reduced NADPH---hemoprotein reductase] <=> 2-Hydroxy-2,3-dihydrogenistein + H2O + [Oxidized NADPH---hemoprotein reductase] (R07778, EC 1.14.14.87). Catalysed by 2-hydroxyisoflavanone synthase: 137806462, 137806464, 137806465, 137806654.
4) 2-Hydroxy-2,3-dihydrogenistein <=> Genistein. 2-Hydroxy-2,3-dihydrogenistein <=> Genistein + H2O (R06793, EC 4.2.1.105). Catalysed by 2-hydroxyisoflavanone dehydratase: 137810400, 137828747.

Reaction sequence 65:
1) Lycopene <=> delta-Carotene (R06963, EC 5.5.1.18). Catalysed by lycopene epsilon-cyclase: LUT2 (137820213).
2) delta-Carotene <=> alpha-Carotene (R06962, EC 5.5.1.19). Catalysed by lycopene beta-cyclase: LYC (137813973).
3) alpha-Carotene <=> Zeinoxanthin. alpha-Carotene + 2 Reduced ferredoxin + H+ + Oxygen <=> Zeinoxanthin + 2 Oxidized ferredoxin + H2O (R07530, EC 1.14.15.24, 1.14.-.-). Catalysed by beta-carotene 3-hydroxylase: 137829526, 137837585; beta-ring hydroxylase: CYP97A3 (137826824).
4) Zeinoxanthin <=> Lutein. Zeinoxanthin + [Reduced NADPH---hemoprotein reductase] + Oxygen <=> Lutein + [Oxidized NADPH---hemoprotein reductase] + H2O (R07531, EC 1.14.14.158). Catalysed by carotenoid epsilon hydroxylase: LUT1 (137830323).

Reaction sequence 66:
1) Violaxanthin <=> Antheraxanthin. Violaxanthin + Ascorbate <=> Antheraxanthin + Dehydroascorbate + H2O (R07178, EC 1.23.5.1). Catalysed by violaxanthin de-epoxidase: NPQ1 (137831855).
2) Antheraxanthin <=> Zeaxanthin. Antheraxanthin + Ascorbate <=> Zeaxanthin + Dehydroascorbate + H2O (R07179, EC 1.23.5.1). Catalysed by violaxanthin de-epoxidase: NPQ1.
3) Zeaxanthin <=> Antheraxanthin. Zeaxanthin + 2 Reduced ferredoxin + 2 H+ + Oxygen <=> Antheraxanthin + 2 Oxidized ferredoxin + H2O (R06946, EC 1.14.15.21). Catalysed by zeaxanthin epoxidase: 137808300, 137810121, 137839330.
4) Antheraxanthin <=> Violaxanthin. Antheraxanthin + 2 Reduced ferredoxin + 2 H+ + Oxygen <=> Violaxanthin + 2 Oxidized ferredoxin + H2O (R06947, EC 1.14.15.21). Catalysed by zeaxanthin epoxidase: 137808300, 137810121, 137839330.

Reaction sequence 67:
1) Lycopene <=> gamma-Carotene (R05341, EC 5.5.1.19). Catalysed by lycopene beta-cyclase: LYC.
2) gamma-Carotene <=> beta-Carotene (R03824, EC 5.5.1.19). Catalysed by lycopene beta-cyclase: LYC.
3) beta-Carotene => beta-Cryptoxanthin. beta-Carotene + 2 Reduced ferredoxin + H+ + Oxygen <=> beta-Cryptoxanthin + 2 Oxidized ferredoxin + H2O (R07558, EC 1.14.15.24, 1.14.-.-). Catalysed by beta-carotene 3-hydroxylase: 137829526, 137837585; beta-ring hydroxylase: CYP97A3.
4) beta-Cryptoxanthin => Zeaxanthin. beta-Cryptoxanthin + 2 Reduced ferredoxin + H+ + Oxygen <=> Zeaxanthin + 2 Oxidized ferredoxin + H2O (R07559, EC 1.14.15.24, 1.14.-.-). Catalysed by beta-carotene 3-hydroxylase: 137829526, 137837585; beta-ring hydroxylase: CYP97A3.

Reaction sequence 68:
1) 3-Phospho-D-glycerate <=> 3-Phosphonooxypyruvate. 3-Phospho-D-glycerate + NAD+ <=> 3-Phosphonooxypyruvate + NADH + H+ (R01513, EC 1.1.1.95). Catalysed by D-3-phosphoglycerate dehydrogenase / 2-oxoglutarate reductase: 137826251, 137828042.
2) 3-Phosphonooxypyruvate <=> O-Phospho-L-serine. O-Phospho-L-serine + 2-Oxoglutarate <=> 3-Phosphonooxypyruvate + L-Glutamate (R04173, EC 2.6.1.52). Catalysed by phosphoserine aminotransferase: 137808516, 137811021.

The pathway described above: Metabolic pathways - Phaseolus vulgaris (common bean)
KEGG pathway pvu01100
